Arginine and proline metabolism in Lactobacillus jensenii DSM 20557
Subsystem of Lactobacillus jensenii DSM 20557 (Tjmoutinho/Lactobacillus), a genome-scale metabolic model of Lactobacillus jensenii DSM 20557. It holds 8 reactions and 7 genes.
The model file names no subsystems; reactions are grouped by the subsystem or pathway that their identifiers have in BiGG, VMH, KEGG or MetaCyc, so a group may be only a fragment of its pathway.

reaction | equation | compartment | EC | gene rule | PMID
rxn02090_c: Creatinine iminohydrolase | H2O + H+ + Creatinine <-> NH3 + N-Methylhydantoin | cytosol | 3.5.4.1, 3.5.4.21 | 1423762_._3_._peg_._1041 | -
rxn00470_c: L-ornithine carboxy-lyase (putrescine-forming) | Ornithine + H+ -> CO2 + Putrescine | cytosol | 4.1.1.17 | 1423762_._3_._peg_._668 | -
rxn01635_c: 1-Pyrroline-4-hydroxy-2-carboxylate aminohydrolase (decyclizing) | NH3 + 2,5-Dioxopentanoate -> H2O + H+ + 1-Pyrroline-4-hydroxy-2-carboxylate | cytosol | 3.5.4.22 | 1423762_._3_._peg_._1039 | -
rxn02374_c: L-glutamate 5-semialdehyde dehydratase (spontaneous) | L-Glutamate5-semialdehyde -> H2O + H+ + 1-Pyrroline-5-carboxylate | cytosol | - | - | -
rxn00395_c: L-Arginine iminohydrolase | H2O + L-Arginine -> NH3 + Citrulline | cytosol | 3.5.3.6 | 1423762_._3_._peg_._155 or 1423762_._3_._peg_._155 | -
rxn00471_c: L-ornithine ammonia-lyase (cyclizing; L-proline-forming) | Ornithine <-> NH3 + L-Proline | cytosol | 4.3.1.12 | 1423762_._3_._peg_._365 | -
rxn02927_c: N2-succinyl-L-arginine iminohydrolase (decarboxylating) | 2 H2O + 2 H+ + N2-Succinyl-L-arginine -> CO2 + 2 NH3 + N2-Succinyl-L-ornithine | cytosol | 2.6.1.69, 3.5.3.23 | 1423762_._3_._peg_._155 | -
rxn01019_c: Carbamoyl-phosphate:L-ornithine carbamoyltransferase | Ornithine + Carbamoylphosphate -> Phosphate + H+ + Citrulline | cytosol | 2.1.3.3 | 1423762_._3_._peg_._157 or 1423762_._3_._peg_._363 | -

Genes: 1423762_._3_._peg_._1041, 1423762_._3_._peg_._668, 1423762_._3_._peg_._1039, 1423762_._3_._peg_._155, 1423762_._3_._peg_._365, 1423762_._3_._peg_._157, 1423762_._3_._peg_._363